Purine catabolism in Streptococcus oralis SK10
Subsystem of AGORA2 Streptococcus oralis SK10, a genome-scale metabolic model of Streptococcus oralis SK10, version 2.01. It holds 13 reactions and 16 genes.

1. 5aizc decarboxylase, EC 4.1.1.21
   5-amino-1-(5-phospho-D-ribosyl)imidazole-4-carboxylate + proton → 5-amino-1-(5-phospho-D-ribosyl)imidazole + Carbon dioxide  (cytosol)
   Genes: (HMPREF1113_RS05880 and HMPREF1113_RS05875) or HMPREF1113_RS05880 or HMPREF1113_RS05875

2. 5-Hydroxyisourate amidohydrolase
   5-Hydroxyisourate + Water ⇌ 5-Hydroxy-2-oxo-4-ureido-2,5-dihydro-1H-imidazole-5-carboxylate + proton  (cytosol)
   Genes: WP_000924524.1 or HMPREF1113_RS09695

3. 5-Nucleotidase (IMP), EC 3.1.3.5, 3.1.3.99
   Water + IMP → Inosine + hydrogenphosphate  (cytosol)
   Genes: HMPREF1113_RS07420

4. Purine-Nucleoside Phosphorylase (Inosine), EC 2.4.2.1, 2.4.2.15
   Inosine + hydrogenphosphate ⇌ Hypoxanthine + alpha-D-Ribose 1-phosphate  (cytosol)
   Genes: (HMPREF1113_RS08260 or HMPREF1113_RS08250) or (WP_000022080.1 or WP_000143357.1)

5. Purine-Nucleoside Phosphorylase (Deoxyinosine), EC 2.4.2.1, 2.4.2.4
   Deoxyinosine + hydrogenphosphate ⇌ 2-Deoxy-D-ribose 1-phosphate + Hypoxanthine  (cytosol)
   Genes: (HMPREF1113_RS08250 or HMPREF1113_RS08260) or (WP_000022080.1 or WP_000143357.1)

6. Purine-Nucleoside Phosphorylase (Deoxyadenosine), EC 2.4.2.1
   2-deoxyadenosine + hydrogenphosphate ⇌ 2-Deoxy-D-ribose 1-phosphate + Adenine  (cytosol)
   Genes: (HMPREF1113_RS08260 or HMPREF1113_RS08250) or (WP_000022080.1 or WP_000143357.1)

7. Purine-Nucleoside Phosphorylase (Deoxyguanosine), EC 2.4.2.1, 2.4.2.4
   Deoxyguanosine + hydrogenphosphate ⇌ 2-Deoxy-D-ribose 1-phosphate + Guanine  (cytosol)
   Genes: (HMPREF1113_RS08250 or HMPREF1113_RS08260) or (WP_000143357.1 or WP_000022080.1)

8. Purine-Nucleoside Phosphorylase (Guanosine), EC 2.4.2.1, 2.4.2.15
   Guanosine + hydrogenphosphate ⇌ Guanine + alpha-D-Ribose 1-phosphate  (cytosol)
   Genes: (HMPREF1113_RS08260 or HMPREF1113_RS08250) or (WP_000143357.1 or WP_000022080.1)

9. Purine nucleoside:orthophosphate ribosyltransferase
   Nebularine + hydrogenphosphate ⇌ Purine + alpha-D-Ribose 1-phosphate  (cytosol)
   Genes: WP_000143357.1 or WP_000022080.1

10. Urate-3-ribonucleoside:orthophosphate D-ribosyltransferase
   hydrogenphosphate + Urate-3-ribonucleoside ⇌ alpha-D-Ribose 1-phosphate + Urate  (cytosol)
   Genes: HMPREF1113_RS10600 or WP_001202930.1

11. 5-Ureido-4-imidazole carboxylate hydrolase
   5-Ureido-4-imidazole carboxylate + Water + 2 proton ⇌ 4-Amino-5-imidazolecarboxylic acid + Carbon dioxide + Ammonium  (cytosol)
   Genes: HMPREF1113_RS09555 or WP_000573460.1

12. Ureidoglycine aminohydrolase, EC 3.5.3.26
   Water + Ureidoglycine ⇌ Ammonium + (-)-Ureidoglycolate  (cytosol)
   Genes: HMPREF1113_RS09555 or WP_000573460.1

13. xanthine phosphoribosyltransferase, EC 2.4.2.22, 2.4.2.8
   5-Phospho-alpha-D-ribose 1-diphosphate + Xanthine → Diphosphate + Xanthosine 5-phosphate  (cytosol)
   Genes: HMPREF1113_RS04700 or (WP_000770382.1 or HMPREF1113_RS07200)